One subsystem of Clostridium sporogenes ATCC 15579 (maitevs/proyecto_redes), a genome-scale metabolic model of Clostridium sporogenes ATCC 15579: 4 reactions and 2 genes.
The model file names no subsystems; reactions are grouped by the subsystem or pathway that their identifiers have in BiGG, VMH, KEGG or MetaCyc, so a group may be only a fragment of its pathway.

reaction | equation | compartment | EC | gene rule | PMID
GTP 7, 8-8, 9-Dihydrolase | GTP + H2O → Formamidopyrimidine nucleoside triphosphate | cytosol | 3.5.4.16 | 6666666.58973.peg.3298 | -
2-Amino-4-Hydroxy-6- (Erythro-1, 2, 3-Trihydroxypropyl) Dihydropteridine Triphosphate 7, 8-8, 9-Dihydrolase | 7,8-dihydroneopterin 3-triphosphate(4-) + H2O → 2,5-Diamino-6-(5-triphosphoryl-3,4-trihydroxy-2-oxopentyl)- amino-4-oxopyrimidine | cytosol | 3.5.4.16 | 6666666.58973.peg.3298 | -
GTP 7, 8-8, 9-Dihydrolase | 2,5-Diaminopyrimidine nucleoside triphosphate → 2,5-Diamino-6-(5-triphosphoryl-3,4-trihydroxy-2-oxopentyl)- amino-4-oxopyrimidine | cytosol | 3.5.4.16 | 6666666.58973.peg.3298 | -
NADPH:6, 7-Dihydropteridine Oxidoreductase Ec:1.5.1.34 | 6,7-dihydrobiopterin + H+ + NADPH → NADP+ + 5,6,7,8-tetrahydrobiopterin | cytosol | - | 6666666.58973.peg.1486 | -

Genes: 6666666.58973.peg.3298, 6666666.58973.peg.1486

Subsystem: TETRAHYDROBIOPTERIN METABOLISM